Exchange/demand reaction in Vibrio fluvialis PG41
Subsystem of AGORA 1.03 Vibrio fluvialis PG41, a genome-scale metabolic model of Vibrio fluvialis PG41. It holds 173 reactions and 108 genes.

1. Demand for ATP, Cytosolic
   ATP + H2O => ADP + H+ + phosphate  (cytosol)

2. DNA replication
   => DNA replication  (cytosol)
   Genes: (g.210314.CDS.3385) and (g.210314.CDS.555) and (g.210314.CDS.4240) and (g.210314.CDS.4629) and (g.210314.CDS.1941) and (g.210314.CDS.2216) and (g.210314.CDS.3676 or g.210314.CDS.4045) and (g.210314.CDS.2356) and (g.210314.CDS.3194 or g.210314.CDS.372) and (g.210314.CDS.2827) and (g.210314.CDS.2198) and (g.210314.CDS.950) and (g.210314.CDS.4829 or g.210314.CDS.3898 or g.210314.CDS.4276) and (g.210314.CDS.1454 or g.210314.CDS.2056 or g.210314.CDS.3680 or g.210314.CDS.3565)

3. Protein biosynthesis
   => Protein biosynthesis  (cytosol)
   Genes: (g.210314.CDS.13) and (g.210314.CDS.4746) and (g.210314.CDS.1784) and (g.210314.CDS.2820) and (g.210314.CDS.2102) and (g.210314.CDS.4653) and (g.210314.CDS.1263) and (g.210314.CDS.1561) and (g.210314.CDS.4610) and (g.210314.CDS.4614) and (g.210314.CDS.1788) and (g.210314.CDS.1028) and (g.210314.CDS.3986) and (g.210314.CDS.1543) and (g.210314.CDS.1402) and (g.210314.CDS.4191) and (g.210314.CDS.1364) and (g.210314.CDS.1134) and (g.210314.CDS.2672) and (g.210314.CDS.2846) and (g.210314.CDS.1985) and (g.210314.CDS.1926) and (g.210314.CDS.4430) and (g.210314.CDS.1528) and (g.210314.CDS.1195) and (g.210314.CDS.4745) and (g.210314.CDS.3217) and (g.210314.CDS.993) and (g.210314.CDS.1751) and (g.210314.CDS.1198) and (g.210314.CDS.4174) and (g.210314.CDS.1068) and (g.210314.CDS.1771 or g.210314.CDS.779) and (g.210314.CDS.4530) and (g.210314.CDS.4246) and (g.210314.CDS.2670) and (g.210314.CDS.4442) and (g.210314.CDS.3640) and (g.210314.CDS.4796) and (g.210314.CDS.1965) and (g.210314.CDS.4091) and (g.210314.CDS.4218) and (g.210314.CDS.1882) and (g.210314.CDS.966) and (g.210314.CDS.1798) and (g.210314.CDS.560) and (g.210314.CDS.929) and (g.210314.CDS.1032) and (g.210314.CDS.819) and (g.210314.CDS.2049) and (g.210314.CDS.1667) and (g.210314.CDS.4838) and (g.210314.CDS.2922) and (g.210314.CDS.949) and (g.210314.CDS.1777) and (g.210314.CDS.215) and (g.210314.CDS.1149) and (g.210314.CDS.1445) and (g.210314.CDS.1390) and (g.210314.CDS.4387 or g.210314.CDS.2240) and (g.210314.CDS.2886) and (g.210314.CDS.787) and (g.210314.CDS.4671) and (g.210314.CDS.4284) and (g.210314.CDS.3882) and (g.210314.CDS.328) and (g.210314.CDS.4060) and (g.210314.CDS.2245) and (g.210314.CDS.1255) and (g.210314.CDS.3094 or g.210314.CDS.4195) and (g.210314.CDS.1048) and (g.210314.CDS.4307) and (g.210314.CDS.2757)

4. RNA transcription
   => RNA transcription  (cytosol)
   Genes: (g.210314.CDS.1321) and (g.210314.CDS.2895) and (g.210314.CDS.4038) and (g.210314.CDS.1719) and (g.210314.CDS.3583) and (g.210314.CDS.4726 or g.210314.CDS.4238) and (g.210314.CDS.4228) and (g.210314.CDS.2708) and (g.210314.CDS.4738) and (g.210314.CDS.4214)

Boundary reactions, cytosol, leaves the system: 2-(Hydroxymethyl)phenol; 5-deoxyribose; 5-Methylthio-D-ribose; L-homocysteine.

Boundary reactions, cytosol, both ways: 4,5-dihydroxy-2,3-pentanedione; Produced biomass.

Boundary reactions, extracellular space, both ways: 1,2-Diacyl-sn-glycerol (dioctadecanoyl, n-C18:0); meso-2,6-Diaminoheptanedioate; 2-Demethylmenaquinone 8; 2-Hydroxyphenylacetate; 2-Oxobutanoate; L-dopa; 3-methyl-2-oxopentanoate; 4-Aminobenzoate; 4-hydroxybenzoate; 5-hydroxy-L-tryptophan; acetate; acetaldehyde; N-acetyl-D-glucosamine; Adenine; Adenosine; Adenosylcobalamin; 2-Oxoglutarate; L-alanine; L-alanyl-L-aspartate; L-alanyl-L-glutamine; L-alanyl-L-glutamate; L-alanylglycine; L-alanyl-L-histidine; L-alanyl-L-leucine; L-alanyl-L-threonine; L-arabinose; Arbutin; L-argininium(1+); L-asparagine; L-aspartate(1-); calcium(2+); Cob(I)alamin; Cob(II)alamin; Cadmium; L-cysteinylglycine; Choline; Citrate; Chloride; carbon dioxide; Co2+; cytosine; Cu2+; L-cysteine; Cytidine; 2-deoxyadenosine; Deoxycytidine; Deoxyguanosine; Deoxyinosine; dopaminium(1+); 2-deoxy-D-ribose; Deoxyuridine; etha; ethanol; Fe2+; Fe3+; Folate; Formate; D-Fructose; Fumarate; D-Galactose; galactitol; D-Galacturonate; D-Glucosamine; glycolaldehyde; D-glucose; D-gluconate; D-glucuronate; L-glutamine; L-glutamate(1-); Glycine; Glycyl-L-asparagine; Glycyl-L-aspartate; glycine betaine; Glycerol; Glycerol 3-phosphate; glycolate; Gly-Cys; Glycyl-L-glutamine; Glycyl-L-glutamate; Glycylleucine; Glycyl-L-methionine; Glycylphenylalanine; Glycylproline; Glycyl-L-tyrosine; Reduced glutathione; Guanine; proton; Water; Hydrogen sulfide; Hexadecanoate (n-C16:0); Hg2+; L-histidine; histamium; Hypoxanthine; L-isoleucine; Inosine; potassium; (R)-lactate; (S)-lactate; L-leucine; L-lysinium(1+); (S)-malate(2-); Maltose; Maltohexaose; maltotriose; D-Mannose; D-Methionine; L-methionine; L-methionyl-L-alanine; L-methionine-R-sulfoxide; L-Methionine Sulfoxide; magnesium; Mn2+; D-Mannitol; Sodium; Nicotinate; Ammonium; Nitrite; Nitrate; O2; octadecanoate (n-C18:0); Ornithine; Lead; L-phenylalanine; Protoheme; hydrogenphosphate; (R)-Pantothenate; propionate; Diphosphate; Phenylpropanoate; L-proline; Putrescine; Pyridoxamine; Pyridoxal; Pyridoxine; pyruvate; Ubiquinone-8; D-ribose; Salicin; D-glucitol; L-serine; Siroheme; sulfate; Spermidine; serotonin(1+); Succinate; Sucrose; Taurine; Thiamin; L-threonine.

Boundary reactions, extracellular space, both ways: Thymidine; trimethylamine; Trimethylamine N-oxide; Trehalose; tryptaminium; tetradecanoate (n-C14:0); tyraminium; L-tyrosine; uracil; Uridine; L-valine; Xanthine; Zinc.